AGORA2 Streptococcus agalactiae FSL S3 023: Glutamate metabolism
Organism: Streptococcus agalactiae FSL S3 023
6 reactions and 6 genes.

- D-Glutamate <-> L-glutamate in the cytosol. glutamate racemase (EC 5.1.1.3), encoded by 1154794.3.947.peg.
- 2-Oxoglutarate + L-alanine <-> L-glutamate + Pyruvate in the cytosol. L-Alanine Transaminase (EC 2.6.1.2), encoded by 1154794.3.1019.peg.
- ATP + L-glutamate + proton <-> ADP + L-Glutamyl 1-phosphate in the cytosol. ATP:L-glutamate 1-phosphotransferase, encoded by QOR44_RS08600 or SAG0036_RS115060.
- ATP + L-glutamate + Ammonium -> ADP + L-glutamine + proton + hydrogenphosphate in the cytosol. Glutamine Synthetase (EC 6.3.1.2), encoded by 1154794.3.1119_18.peg.
- L-glutamate + Water + Nicotinamide adenine dinucleotide phosphate <-> 2-Oxoglutarate + proton + Nicotinamide adenine dinucleotide phosphate - reduced + Ammonium in the cytosol. glutamate dehydrogenase (NADP) (EC 1.4.1.4), encoded by 1154794.3.1252_8.peg.
- 1-Pyrroline-5-carboxylate + 2 Water + Nicotinamide adenine dinucleotide -> L-glutamate + proton + Nicotinamide adenine dinucleotide - reduced in the cytosol. 1-pyrroline-5-carboxylate dehydrogenase (EC 1.5.1.12), no gene assigned.